One subsystem of AGORA2 Butyricimonas virosa ERR2221144, a genome-scale metabolic model of Butyricimonas virosa ERR2221144, version 2.01: 5 reactions and 10 genes.

1. Acetoacetyl Coenzyme A:Acetate Coa-Transferase, EC 6.2.1.16
   Acetoacetate + ATP + CoA -> Acetoacetyl-CoA + AMP + Diphosphate  (cytosol)
   Genes: unknown gene and (ERR2221144.contigs.RAST.CDS.716 or ERR2221144.contigs.RAST.CDS.2965 or ERR2221144.contigs.RAST.CDS.2967 or ERR2221144.contigs.RAST.CDS.369 or ERR2221144.contigs.RAST.CDS.1894)
   Rhea 16120; KEGG R01357; MetaNetX MNXR95136

2. Methylmalonyl-CoA mutase, EC 5.4.99.2
   Succinyl-CoA <-> (R)-methylmalonyl-CoA(5-)  (cytosol)
   Genes: ERR2221144.contigs.RAST.CDS.291 or ERR2221144.contigs.RAST.CDS.292
   MetaNetX MNXR3604

3. methylmalonyl-CoA epimerase, EC 5.1.99.1
   (R)-methylmalonyl-CoA(5-) <-> (S)-methylmalonyl-CoA(5-)  (cytosol)
   Genes: ERR2221144.contigs.RAST.CDS.2325
   MetaNetX MNXR83385

4. Phosphate acetyltransferase, EC 2.3.1.8
   phosphate + Propanoyl-CoA -> CoA + Propanoyl phosphate  (cytosol)
   Genes: ERR2221144.contigs.RAST.CDS.3794
   MetaNetX MNXR4501

5. Propionate kinase, EC 2.7.2.1
   ADP + Propanoyl phosphate <-> ATP + Propionate  (cytosol)
   Genes: ERR2221144.contigs.RAST.CDS.3793
   MetaNetX MNXR4375

Subsystem: Propanoate metabolism